One subsystem of SRR9220687.asm1 (Gibbons-Lab/2021_microbiome_course_data), a genome-scale metabolic model of an organism or community that the file does not name: 3 reactions and 7 genes.
The model file names no subsystems; reactions are grouped by the subsystem or pathway that their identifiers have in BiGG, VMH, KEGG or MetaCyc, so a group may be only a fragment of its pathway.

1. Fatty acid  CoA ligase  tetradecanoate
   ATP + CoA + Tetradecanoate (n-C14:0) => AMP + Diphosphate + Tetradecanoyl-CoA (n-C14:0CoA)  (cytosol)
   Genes: k141_12_290 or k141_12_351 or k141_12_472 or k141_17_70 or k141_7_31
   MetaNetX MNXR99145

2. 3 hydroxyacyl CoA dehydratase  3 hydroxybutanoyl CoA
   (S)-3-Hydroxybutanoyl-CoA <=> (R)-3-Hydroxybutyryl-CoA  (cytosol)
   Genes: k141_12_239

3. R hydroxy acyl CoA thioesterase  C40
   (R)-3-Hydroxybutyryl-CoA + H2O => (R)-3-Hydroxybutanoate + CoA + H+  (cytosol)
   Genes: k141_21_460

Genes: k141_12_290, k141_12_351, k141_12_472, k141_17_70, k141_7_31, k141_12_239, k141_21_460

Subsystem: Fatty Acid Degradation